28135.5 (emmamglass/PATHGENN): D-Alanine metabolism
Organism: Segatella oris
3 reactions and 5 genes.
The model file names no subsystems; reactions are grouped by the subsystem or pathway that their identifiers have in BiGG, VMH, KEGG or MetaCyc, so a group may be only a fragment of its pathway.
The model names genes by KEGG entries, such as aps:CFPG_122. These are probably homologs, not this organism's own genes.

reaction | equation | compartment | EC | gene rule | PMID
rxn38030_c: ALAR | L-Alanine <-> D-Alanine | cytosol | 5.1.1.1 | aps:CFPG_122 | -
rxn38070_c: ALAALAr | 2 D-Alanine + ATP -> ADP + Phosphate + H+ + Ala-Ala | cytosol | 6.3.2.4 | poc:NCTC13071_02543 or hhy:Halhy_2387 | -
rxn06227_c: D-Alanine:poly(ribitol phosphate) ligase (AMP-forming) | (Ribitol phosphate)n + ATP + D-Alanine <-> O-D-Alanyl-poly(ribitol phosphate) + PPi + AMP + H+ | cytosol | 6.1.1.13 | afc:AFAEC_1310 or poc:NCTC13071_00580 | -